folate transformations I in Mycosarcoma maydis
Subsystem of Ustilago Maydis Genome-Scale Metabolic Model (iAMB-RWTH-Aachen/Ustilago_maydis-GEM), a genome-scale metabolic model of Mycosarcoma maydis. It holds 3 reactions.

1. 5,10-methylenetetrahydrofolate reductase (RXN-5061), EC 1.5.7.1
   5,10-methylenetetrahydrofolate + 2 a reduced ferredoxin + 2 H+ → 5-methyl-tetrahydrofolate + 2 an oxidized ferredoxin  (cytoplasm)

2. 2.1.1.19-RXN (_2.1.1.19-RXN)
   H+ + dimethyl sulfide + 5-methyl-tetrahydrofolate → tetrahydrofolate + trimethyl sulfonium  (cytoplasm)

3. 1.5.1.15-RXN (_1.5.1.15-RXN)
   5,10-methylenetetrahydrofolate + NAD+ → 5,10-methenyltetrahydrofolate + NADH  (cytoplasm)